One subsystem of AGORA2 Escherichia coli KTE111, a genome-scale metabolic model of Escherichia coli KTE111, version 2.01: 6 reactions and 9 genes.

1. Carnityl-CoA dehydratse, EC 4.2.1.149
   L-Carnitinyl-CoA ⇌ crotonobetainyl-CoA + H2O  (cytosol)
   Genes: WP_001295419.1 or A1WY_RS19890
   MetaNetX MNXR20191

2. 2,3-dihydroxybenzoate adenylate synthase, EC 2.7.7.58
   2,3-Dihydroxybenzoate + ATP + H+ → (2,3-Dihydroxybenzoyl)adenylate + Diphosphate  (cytosol)
   Genes: A1WY_RS17365
   MetaNetX MNXR1543

3. Protein arginine iminohydrolase
   L-Arginyl-Protein + H2O + H+ ⇌ Ammonium + Protein L-citrulline  (cytosol)
   Genes: A1WY_RS17735

4. NADPH protein-disulfide oxidoreductase
   NADP+ + Protein dithiol ⇌ H+ + NADPH + Protein disulfide  (cytosol)
   Genes: A1WY_RS21410
   MetaNetX MNXR7442

5. triphosphoribosyl-dephospho-CoA synthase
   ATP + Dephospho-CoA + H+ ⇌ Adenine + 2-(5-triphosphoribosyl)-3-dephospho-CoA  (cytosol)
   Genes: WP_001295473.1 or A1WY_RS08220

6. Peptide-methionine thioredoxin-disulfide S-oxidoreductase
   H2O + Peptide-L-methionine + Oxidized thioredoxin ⇌ Peptide-L-methionine (R)-S-oxide + Reduced thioredoxin  (cytosol)
   Genes: A1WY_RS11595 or A1WY_RS22350
   MetaNetX MNXR85179

Genes: WP_001295419.1, A1WY_RS19890, A1WY_RS17365, A1WY_RS17735, A1WY_RS21410, WP_001295473.1, A1WY_RS08220, A1WY_RS11595, A1WY_RS22350

Subsystem: Others